2130.41 (emmamglass/Bacterial_Pathogens_GENRE_Database): genome-scale metabolic model of Ureaplasma urealyticum
File 2130.41.sbml in the GitHub repository emmamglass/Bacterial_Pathogens_GENRE_Database.

The model has 560 reactions, 610 metabolites and 178 genes. Metabolites by compartment: cytosol 559, extracellular 51.
The model file names no subsystems; reactions are grouped by the subsystem or pathway that their identifiers have in BiGG, VMH, KEGG or MetaCyc, so a group may be only a fragment of its pathway.

Subsystems (reactions, genes):
- Reactions with no subsystem: 128, 32
- Exchange and demand reactions: 52, 0
- Purine metabolism: 49, 38
- Pyrimidine metabolism: 48, 31
- Transport: 45, 0
- Aminoacyl-tRNA biosynthesis: 21, 27
- Glycolysis / Gluconeogenesis: 10, 10
- One carbon pool by folate: 10, 5
- Pentose phosphate pathway: 9, 6
- Drug metabolism - other enzymes: 9, 6
- Peptidoglycan biosynthesis: 9, 1
- Nicotinate and nicotinamide metabolism: 9, 8
- Glycerophospholipid metabolism: 8, 4
- Cysteine and methionine metabolism: 7, 7
- Fatty acid elongation: 7, 1
- Glutathione metabolism: 6, 3
- Porphyrin and chlorophyll metabolism: 6, 8
- poly(ribitol phosphate) wall teichoic acid biosynthesis II (S. aureus): 6, 0
- Selenocompound metabolism: 5, 8
- Glycerolipid metabolism: 5, 5
- Riboflavin metabolism: 4, 4
- Glycine, serine and threonine metabolism: 4, 3
- Phenylalanine, tyrosine and tryptophan biosynthesis: 4, 2
- Vitamin B6 metabolism: 4, 1
- Galactose metabolism: 4, 1
- Folate biosynthesis: 4, 1
- Pyruvate metabolism: 3, 2
- Fructose and mannose metabolism: 3, 3
- Cyanoamino acid metabolism: 3, 1
- Taurine and hypotaurine metabolism: 3, 3
- Propanoate metabolism: 3, 2
- Valine, leucine and isoleucine degradation: 3, 1
- Thiamine metabolism: 2, 3
- Carbon fixation in photosynthetic organisms: 2, 2
- Arachidonic acid metabolism: 2, 1
- Lysine biosynthesis: 2, 1
- Phenylalanine metabolism: 2, 2
- Methane metabolism: 2, 2
- Starch and sucrose metabolism: 2, 1
- Alanine, aspartate and glutamate metabolism: 2, 2
- D-Alanine metabolism: 2, 0
- muropeptide degradation: 2, 0
- UDP-N-acetylmuramoyl-pentapeptide biosynthesis III (meso-diaminopimelate containing): 2, 0
- D-Glutamine and D-glutamate metabolism: 2, 0
- Inositol phosphate metabolism: 2, 0
- yersiniabactin biosynthesis: 2, 0
- Novobiocin biosynthesis: 2, 0
- Histidine metabolism: 2, 0
- phosphatidylcholine biosynthesis VI: 2, 0
- poly(ribitol phosphate) wall teichoic acid biosynthesis I (B. subtilis): 2, 0
- archaetidylserine and archaetidylethanolamine biosynthesis: 2, 0
- Aminobenzoate degradation: 1, 1
- Biosynthesis of ansamycins: 1, 1
- glycerol degradation V: 1, 1
- molybdenum cofactor biosynthesis: 1, 2
- Sulfur metabolism: 1, 1
- Ubiquinone and other terpenoid-quinone biosynthesis: 1, 1
- Fatty Acid Degradation: 1, 1
- beta-Alanine metabolism: 1, 1
- unsaturated, even numbered fatty acid beta-oxidation: 1, 1
- Glyoxylate and dicarboxylate metabolism: 1, 1
- Nitrogen metabolism: 1, 1
- Terpenoid backbone biosynthesis: 1, 1
- Pantothenate and CoA biosynthesis: 1, 1
- enterobacterial common antigen biosynthesis: 1, 0
- hydrogen sulfide biosynthesis II (mammalian): 1, 0
- lovastatin biosynthesis: 1, 0
- L-phenylalanine degradation III: 1, 0
- Amino sugar and nucleotide sugar metabolism: 1, 0
- superpathway of fatty acid biosynthesis initiation (E. coli): 1, 0
- L-tyrosine degradation III: 1, 0
- peptidoglycan biosynthesis I (meso-diaminopimelate containing): 1, 0
- hydrogen production I: 1, 0
- superpathway of coenzyme A biosynthesis III (mammals): 1, 0
- L-methionine degradation II: 1, 0
- superpathway of phospholipid biosynthesis II (plants): 1, 0
- Steroid biosynthesis: 1, 0
- Arginine and proline metabolism: 1, 0
- homolactic fermentation: 1, 0
- nitrogen fixation I (ferredoxin): 1, 0
- 4-aminophenol degradation: 1, 0
- Bisphenol degradation: 1, 0

Biomass reaction Biomass Reaction: 0.4 Protein biosynthesis + 0.15 RNA transcription + 0.05 DNA replication + 0.05 Lipid + 0.2 Cell Wall polymer + 0.2 Cofactor Pool + 20 H2O + 20 ATP => Biomass + 20 ADP + 20 Phosphate